A KEGG organism pathway
Organism: Orientia tsutsugamushi Ikeda (Prokaryotes > Bacteria > Alphaproteobacteria > Orientia)
Derived from the reference map by orthology, which does not show that the pathway is active here.

Genes:
* secY (OTT_1064): preprotein translocase SecY subunit [K03076]
* secE (OTT_1800): preprotein translocase SecE subunit [K03073]
* secG (OTT_1339): protein-export membrane protein SecG [K03075]
* secD (OTT_1163): protein-export membrane protein SecD [K03072]
* secF (OTT_0432): protein-export membrane protein SecF [K03074]
* yajC (OTT_1162): preprotein translocase, YajC subunit [K03210]
* OTT_0829: 60 kD inner-membrane protein [K03217]
* secA1 (OTT_0961): preprotein translocase SecA subunit [K03070; EC 7.4.2.8]
* secB (OTT_1596): protein-export protein SecB [K03071]
* ffh (OTT_0838): signal recognition particle protein [K03106; EC 3.6.5.4]
* ftsY (OTT_1080): signal recognition particle receptor FtsY [K03110]
* tatA (OTT_0267): sec-independent protein translocase protein TatA [K03116]
* tatC (OTT_0427): sec-independent protein translocase protein TatC [K03118]
* lepB (OTT_1952): signal peptidase I [K03100; EC 3.4.21.89]
* lspA (OTT_0171): lipoprotein signal peptidase [K03101; EC 3.4.23.36]

Name of this pathway: Protein export - Orientia tsutsugamushi Ikeda
KEGG pathway ott03060
Class: Genetic Information Processing > Folding, sorting and degradation
